One subsystem of GCF_022693565.1 (pascalaldo/bigg_models_data), a genome-scale metabolic model of an organism or community that the file does not name: 3 reactions and 2 genes.
The model file names no subsystems; reactions are grouped by the subsystem or pathway that their identifiers have in BiGG, VMH, KEGG or MetaCyc, so a group may be only a fragment of its pathway.

1. L-aspartate oxidase, EC 1.4.1.21
   L-Aspartate + NAD+ → 2 H+ + Iminoaspartate + NADH  (cytosol)
   Genes: CLOINNGCF_022693565_11685

2. L-aspartate oxidase, EC 1.4.1.21
   L-Aspartate + NADP+ → 2 H+ + Iminoaspartate + NADPH  (cytosol)
   Genes: CLOINNGCF_022693565_11685

3. NAPRTase (rev), EC 2.4.2.11
   H+ + Nicotinate + 5-Phospho-alpha-D-ribose 1-diphosphate ⇌ Nicotinate D-ribonucleotide + Diphosphate  (cytosol)
   Genes: CLOINNGCF_022693565_13930

Genes: CLOINNGCF_022693565_11685, CLOINNGCF_022693565_13930

Subsystem: Nicotinate and nicotinamide metabolism